38323.36 (emmamglass/PATHGENN): Carotenoid biosynthesis
Organism: Bartonella henselae
3 reactions and 1 gene.
The model file names no subsystems; reactions are grouped by the subsystem or pathway that their identifiers have in BiGG, VMH, KEGG or MetaCyc, so a group may be only a fragment of its pathway.
Identifiers like bhe:BH05660 are KEGG genes, often of other species, which seem to stand in for this genome's matching genes.

- 2 Geranylgeranyl diphosphate => PPi + H+ + Prephytoene diphosphate in the cytosol. Prephytoene-Diphosphate Synthase (EC 2.5.1.32, 2.5.1.99), encoded by bhe:BH05660.
- Prephytoene diphosphate <=> 15-cis-Phytoene + PPi + H+ in the cytosol. Prephytoene-Diphosphate Synthase (EC 2.5.1.32), encoded by bhe:BH05660.
- Prephytoene diphosphate <=> Phytoene + PPi + H+ in the cytosol. PSase (EC 2.5.1.32), encoded by bhe:BH05660.